Cardiolipin Biosynthesis CL(i-12:0/a-13:0/i-22:0/i-22:0) (SMP0049747, PW050655)

Organism: Homo sapiens
Category: Disease

Description:
Cardiolipin (CL) is an important component of the inner mitochondrial membrane where it constitutes about 20% of the total lipid composition. It is essential for the optimal function of numerous enzymes that are involved in mitochondrial energy metabolism. (Wikipedia) Cardiolipin biosynthesis occurs mainly in the mitochondria, but there also exists an alternative synthesis route for CDP-diacylglycerol that takes place in the endoplasmic reticulum. This second route may supplement this pathway. All membrane-localized enzymes are coloured dark green in the image. First, dihydroxyacetone phosphate (or glycerone phosphate) from glycolysis is used by the cytosolic enzyme glycerol-3-phosphate dehydrogenase [NAD(+)] to synthesize sn-glycerol 3-phosphate. Second, the mitochondrial outer membrane enzyme glycerol-3-phosphate acyltransferase esterifies an acyl-group to the sn-1 position of sn-glycerol 3-phosphate to form 1-acyl-sn-glycerol 3-phosphate (lysophosphatidic acid or LPA). Third, the enzyme 1-acyl-sn-glycerol-3-phosphate acyltransferase converts LPA into phosphatidic acid (PA or 1,2-diacyl-sn-glycerol 3-phosphate) by esterifying an acyl-group to the sn-2 position of the glycerol backbone. PA is then transferred to the inner mitochondrial membrane to continue cardiolipin synthesis. Fourth, magnesium-dependent phosphatidate cytidylyltransferase catalyzes the conversion of PA into CDP-diacylglycerol. Fifth, CDP-diacylglycerol--glycerol-3-phosphate 3-phosphatidyltransferase synthesizes phosphatidylglycerophosphate (PGP). Sixth, phosphatidylglycerophosphatase and protein-tyrosine phosphatase dephosphorylates PGP to form phosphatidylglycerol (PG). Last, cardiolipin synthase catalyzes the synthesis of cardiolipin by transferring a phosphatidyl group from a second CDP-diacylglycerol to PG. It requires a divalent metal cation cofactor. Newly synthesized cardiolipins undergo remodeling, a process carried out by the enzyme tafazzin. A mutated tafazzin gene disrupts this post-synthetic remodeling and causes Barth syndrome (BTHS), an X-linked human disease (PMID: 16973164). BTHS patients seem to lack acyl specificity and consequently, many potential cardiolipin species can exist (PMID: 16226238).

Proteins:
Phosphatidate cytidylyltransferase 2 (CDS2, O95674); Cardiolipin synthase (CRLS1, Q9UJA2); CDP-diacylglycerol--glycerol-3-phosphate 3-phosphatidyltransferase, mitochondrial (PGS1, Q32NB8); Glycerol-3-phosphate acyltransferase 1, mitochondrial (GPAM, Q9HCL2); Glycerol-3-phosphate dehydrogenase [NAD(+)], cytoplasmic (GPD1, P21695); Phosphatidylglycerophosphatase and protein-tyrosine phosphatase 1 (PTPMT1, Q8WUK0); 1-acyl-sn-glycerol-3-phosphate acyltransferase epsilon (AGPAT5, Q9NUQ2)

Metabolites:
Anteisotridecanoyl-CoA; CDP-DG(i-12:0/a-13:0); CDP-DG(i-22:0/i-22:0); CL(i-12:0/a-13:0/i-22:0/i-22:0); Coenzyme A; Cytidine monophosphate; Cytidine triphosphate; Dihydroxyacetone phosphate; Glycerol 3-phosphate; Hydrogen Ion; Isododecanoyl-CoA; LPA(i-12:0/0:0); NAD; NADH; PA(i-12:0/a-13:0); PG(i-12:0/a-13:0); PGP(i-12:0/a-13:0); Phosphate; Pyrophosphate; Water

Reactions and transport:
1. NADH + Dihydroxyacetone phosphate + Hydrogen Ion => NAD + Glycerol 3-phosphate; catalysed by Glycerol-3-phosphate dehydrogenase [NAD(+)], cytoplasmic (GPD1)
2. Isododecanoyl-CoA + Glycerol 3-phosphate => Coenzyme A + LPA(i-12:0/0:0); catalysed by Glycerol-3-phosphate acyltransferase 1, mitochondrial (GPAM)
3. LPA(i-12:0/0:0) + Anteisotridecanoyl-CoA => Coenzyme A + PA(i-12:0/a-13:0); catalysed by 1-acyl-sn-glycerol-3-phosphate acyltransferase epsilon (AGPAT5)
4. Cytidine triphosphate + PA(i-12:0/a-13:0) => CDP-DG(i-12:0/a-13:0) + Pyrophosphate; catalysed by Phosphatidate cytidylyltransferase 2 (CDS2); EC 2.7.7.41
5. CDP-DG(i-12:0/a-13:0) + Glycerol 3-phosphate => Cytidine monophosphate + PGP(i-12:0/a-13:0); catalysed by CDP-diacylglycerol--glycerol-3-phosphate 3-phosphatidyltransferase, mitochondrial (PGS1); EC 2.7.8.5
6. Water + PGP(i-12:0/a-13:0) => PG(i-12:0/a-13:0) + Phosphate; catalysed by Phosphatidylglycerophosphatase and protein-tyrosine phosphatase 1 (PTPMT1)
7. PG(i-12:0/a-13:0) + CDP-DG(i-22:0/i-22:0) => Cytidine monophosphate + CL(i-12:0/a-13:0/i-22:0/i-22:0); catalysed by Cardiolipin synthase (CRLS1)

Linked pathways:
Glycolysis via Dihydroxyacetone phosphate

References:
PMID 16678169, PMID 21173190, PMID 22409430, PMID 18238778, PMID 16460752, PMID 24549054, PMID 7772607, PMID 14702039, PMID 17974005